Phenylalanine, tyrosine and tryptophan biosynthesis in an organism or community that the file does not name
Subsystem of bin_38 (hariszaf/microbetag), a genome-scale metabolic model of an organism or community that the file does not name. It holds 5 reactions and 5 genes.
The model file names no subsystems; reactions are grouped by the subsystem or pathway that their identifiers have in BiGG, VMH, KEGG or MetaCyc, so a group may be only a fragment of its pathway.

1. Anthranilate synthase 2, EC 4.1.3.27
   Chorismate + Ammonium => Anthranilate + H2O + H+ + Pyruvate  (cytosol)
   Genes: bin_38_peg_1016 or (bin_38_peg_1016 and bin_38_peg_1018)
   KEGG R00985; MetaNetX MNXR95844

2. Prephenate transaminase
   L-Glutamate + H+ + Prephenate <=> L-Arogenate + 2-Oxoglutarate  (cytosol)
   Genes: bin_38_peg_1493

3. L-Arogenate hydro-lyase, EC 4.2.1.51, 4.2.1.91
   L-Arogenate => CO2 + H2O + L-Phenylalanine  (cytosol)
   Genes: bin_38_peg_2308
   Rhea 12536, 12537; KEGG R00691; MetaNetX MNXR95958

4. Phenylalanine racemase
   L-Phenylalanine <=> D-phenylalanine + 2 H+  (cytosol)

5. Quinate dehydrogenase  NADP
   NADP+ + Quinate <=> 3-Dehydroquinate + H+ + NADPH  (cytosol)
   Genes: bin_38_peg_1245

Genes: bin_38_peg_1016, bin_38_peg_1018, bin_38_peg_1493, bin_38_peg_2308, bin_38_peg_1245